One subsystem of SRR9275142.asm1 (Gibbons-Lab/2021_microbiome_course_data), a genome-scale metabolic model of an organism or community that the file does not name: 29 reactions and 2 genes.
The model file names no subsystems; reactions are grouped by the subsystem or pathway that their identifiers have in BiGG, VMH, KEGG or MetaCyc, so a group may be only a fragment of its pathway.

1. MNXR19104
   Chsterol c + Nicotinamide adenine dinucleotide → Cholest-4-en-3-one + H+ + Nicotinamide adenine dinucleotide - reduced  (cytosol)
   Genes: k141_48_43

2. MNXR19061
   Cholest-4-en-3-one + Nicotinamide adenine dinucleotide - reduced + O2 → H+ + H2O + 26-Hydroxycholest-4-en-3-one + Nicotinamide adenine dinucleotide  (cytosol)

3. CYP2
   26-Hydroxycholest-4-en-3-one + Nicotinamide adenine dinucleotide → H+ + Nicotinamide adenine dinucleotide - reduced + 26-Oxocholest-4-en-3-one  (cytosol)

4. CYP3
   H+ + Nicotinamide adenine dinucleotide - reduced + O2 + 26-Oxocholest-4-en-3-one → 26-Carboxycholest-4-en-3-one + H2O + Nicotinamide adenine dinucleotide  (cytosol)

5. MNXR86378
   ATP + 26-Carboxycholest-4-en-3-one + Coenzyme A + 3 H+ → ADP + CoA-cholest-4-en-3-one C8 side chain + Phosphate  (cytosol)

6. MNXR87732
   CoA-cholest-4-en-3-one C8 side chain + Flavin adenine dinucleotide oxidized → CoA-24-ene-cholest-4-en-3-one C8 side chain + Flavin adenine dinucleotide reduced  (cytosol)

7. ECHA191
   CoA-24-ene-cholest-4-en-3-one C8 side chain + H2O ⇌ CoA-24-hydroxy-cholest-4-en-3-one C8 side chain  (cytosol)

8. FADB2
   CoA-24-hydroxy-cholest-4-en-3-one C8 side chain + Nicotinamide adenine dinucleotide → H+ + Nicotinamide adenine dinucleotide - reduced + CoA-24-one-cholest-4-en-3-one C8 side chain  (cytosol)

9. MNXR76950
   Coenzyme A + CoA-24-one-cholest-4-en-3-one C8 side chain → CoA-cholest-4-en-3-one C5 side chain + Propanoyl-CoA  (cytosol)

10. MNXR87732
   CoA-cholest-4-en-3-one C5 side chain + Flavin adenine dinucleotide oxidized → CoA-22-ene-cholest-4-en-3-one C5 side chain + Flavin adenine dinucleotide reduced  (cytosol)

11. ECHA192
   CoA-22-ene-cholest-4-en-3-one C5 side chain + H2O ⇌ CoA-22-hydroxy-cholest-4-en-3-one C5 side chain  (cytosol)

12. FADB3
   CoA-22-hydroxy-cholest-4-en-3-one C5 side chain + Nicotinamide adenine dinucleotide → H+ + Nicotinamide adenine dinucleotide - reduced + CoA-22-one-cholest-4-en-3-one C5 side chain  (cytosol)

13. MNXR22325
   Coenzyme A + CoA-22-one-cholest-4-en-3-one C5 side chain → Acetyl-CoA + CoA-cholest-4-en-3-one C3 side chain  (cytosol)

14. MNXR87738
   CoA-cholest-4-en-3-one C3 side chain + Flavin adenine dinucleotide oxidized + H+ → CoA-20-ene-cholest-4-en-3-one C5 side chain + Flavin adenine dinucleotide reduced  (cytosol)

15. ECHA193
   CoA-20-ene-cholest-4-en-3-one C5 side chain + H2O ⇌ CoA-20-hydroxy-cholest-4-en-3-one C5 side chain  (cytosol)

16. MNXR76960
   CoA-20-hydroxy-cholest-4-en-3-one C5 side chain → Androst-4-ene-3,17-dione + 4 H+ + Propanoyl-CoA  (cytosol)

17. MNXR85993
   Androst-4-ene-3,17-dione + Nicotinamide adenine dinucleotide → Androsta-1,4-diene-3,17-dione + H+ + Nicotinamide adenine dinucleotide - reduced  (cytosol)

18. R09860
   Androsta-1,4-diene-3,17-dione + H+ + Nicotinamide adenine dinucleotide - reduced + O2 → 9alpha-Hydroxyandrosta-1,4-diene-3,17-dione + H2O + Nicotinamide adenine dinucleotide  (cytosol)

19. MNXR19078
   9alpha-Hydroxyandrosta-1,4-diene-3,17-dione → Secophenol  (cytosol)

20. MNXR75761
   Secophenol + Reduced FMN + O2 → 3,4-Dihydroxy-9,10-secoandrosta-1,3,5(10)-triene-9,17-dione + FMN C17H19N4O9P + H2O  (cytosol)

21. R04597
   3,4-Dihydroxy-9,10-secoandrosta-1,3,5(10)-triene-9,17-dione + O2 → 9,10-disecoandrosta-1(10),2-dien-4-oate  (cytosol)

22. MNXR76953
   9,10-disecoandrosta-1(10),2-dien-4-oate + H2O → (2Z,4Z)-2-Hydroxyhexa-2,4-dienoic acid + 3-[(3aS,4S,7aS)-7a-Methyl-1,5-dioxo-octahydro-1H-inden-4-yl]propanoic acid  (cytosol)

23. R09960
   H2O + (2Z,4Z)-2-Hydroxyhexa-2,4-dienoic acid → 4-Hydroxy-2-oxohexanoic acid + H+  (cytosol)

24. MNXR22341
   ATP + Coenzyme A + 3 H+ + 3-[(3aS,4S,7aS)-7a-Methyl-1,5-dioxo-octahydro-1H-inden-4-yl]propanoic acid → AMP + 3-[(3aS,4S,7aS)-7a-Methyl-1,5-dioxo-octahydro-1H-inden-4-yl]propanoyl-CoA; + Diphosphate  (cytosol)
   Genes: k141_38_32

25. HIPB
   H+ + 3-[(3aS,4S,7aS)-7a-Methyl-1,5-dioxo-octahydro-1H-inden-4-yl]propanoyl-CoA; + Nicotinamide adenine dinucleotide - reduced → 5-hydroxy-3-[(3aS,4S,5R,7aS)-7a-methyl-1,5-dioxo-octahydro-1H-inden-4-yl]propanoyl-CoA + Nicotinamide adenine dinucleotide  (cytosol)

26. MNXR87739
   5-hydroxy-3-[(3aS,4S,5R,7aS)-7a-methyl-1,5-dioxo-octahydro-1H-inden-4-yl]propanoyl-CoA + Flavin adenine dinucleotide oxidized → Flavin adenine dinucleotide reduced + (2E)-3-[(3aS,4S,5R,7aS)-5-hydroxy-7a-methyl-1-oxo-octahydro-1H-inden-4-yl]prop-2-enoyl-CoA  (cytosol)

27. MNXR84970
   H2O + (2E)-3-[(3aS,4S,5R,7aS)-5-hydroxy-7a-methyl-1-oxo-octahydro-1H-inden-4-yl]prop-2-enoyl-CoA → 3-[(3aS,4S,5R,7aS)-5-hydroxy-7a-methyl-1-oxo-octahydro-1H-inden-4-yl]-3-hydroxypropanoyl-CoA  (cytosol)

28. MNXR22345
   3-[(3aS,4S,5R,7aS)-5-hydroxy-7a-methyl-1-oxo-octahydro-1H-inden-4-yl]-3-hydroxypropanoyl-CoA + Nicotinamide adenine dinucleotide → H+ + 3-[(3aS,4S,5R,7aS)-5-hydroxy-7a-methyl-1-oxo-octahydro-1H-inden-4-yl]-3-oxopropanoyl-CoA + Nicotinamide adenine dinucleotide - reduced  (cytosol)

29. HIAA
   H2O + 3-[(3aS,4S,5R,7aS)-5-hydroxy-7a-methyl-1-oxo-octahydro-1H-inden-4-yl]-3-oxopropanoyl-CoA → Acetyl-CoA + 3-[(3aS,4S,5R,7aS)-5-hydroxy-7a-methyl-1-oxo-octahydro-1H-indene-4-carboxylate  (cytosol)

Subsystem: Cholesterol degradation